One subsystem of AGORA2 Shigella flexneri CDC 796 83, a genome-scale metabolic model of Shigella flexneri CDC 796 83, version 2.01: 15 reactions and 19 genes.

1. Cinnamate dioxygenase, EC 1.14.12.19, 1.14.12.-
   trans-Cinnamate + H+ + NADH + O2 → cis-3-(3-carboxyethenyl)-3,5-cyclohexadiene-1,2-diol + NAD+  (cytosol)
   Genes: SGF_RS15060 or SGF_RS15065

2. 2,3-dihydroxycinnamate dehydrogenase, EC 1.3.1.87
   cis-3-(3-carboxyethenyl)-3,5-cyclohexadiene-1,2-diol + NAD+ → 2,3-dihydroxicinnamic acid + H+ + NADH  (cytosol)
   Genes: SGF_RS15075

3. 3-deoxy-D-arabino-heptulosonate 7-phosphate synthetase, EC 4.1.2.15
   D-Erythrose 4-phosphate + H2O + Phosphoenolpyruvate → 2-Dehydro-3-deoxy-D-arabino-heptonate 7-phosphate + phosphate  (cytosol)
   Genes: (SGF_RS09060 or SGF_RS18885 or SGF_RS04940) and unknown genes

4. 3-dehydroquinate synthase, EC 4.2.3.4
   2-Dehydro-3-deoxy-D-arabino-heptonate 7-phosphate → 3-Dehydroquinate + phosphate  (cytosol)
   Genes: SGF_RS16490

5. 3-dehydroquinate dehydratase, irreversible, EC 4.2.1.10
   3-Dehydroquinate → 3-Dehydroshikimate + H2O  (cytosol)
   Genes: SGF_RS06825

6. shikimate dehydrogenase, EC 1.1.1.25
   3-Dehydroshikimate + H+ + NADPH ⇌ NADP+ + Shikimate  (cytosol)
   Genes: SGF_RS17715

7. shikimate kinase, EC 2.7.1.71
   ATP + Shikimate → ADP + H+ + Shikimate 5-phosphate  (cytosol)
   Genes: 945360.3.1053_1.peg

8. 3-phosphoshikimate 1-carboxyvinyltransferase, EC 2.5.1.19
   Phosphoenolpyruvate + Shikimate 5-phosphate ⇌ 5-O-(1-Carboxyvinyl)-3-phosphoshikimate + phosphate  (cytosol)
   Genes: 945360.3.3570_6.peg

9. chorismate synthase, EC 4.2.3.5
   5-O-(1-Carboxyvinyl)-3-phosphoshikimate → chorismate + phosphate  (cytosol)
   Genes: 945360.3.4042_9.peg

10. chorismate mutase, EC 5.4.99.5
   chorismate → Prephenate  (cytosol)
   Genes: 945360.3.2804_10_23.peg or 945360.3.2805_10_13.peg or 945360.3.3743_10.peg

11. L-arogenate:2-oxoglutarate aminotransferase, EC 2.6.1.57
   L-Arogenate + Oxaloacetate ⇌ L-aspartate + Prephenate  (cytosol)
   Genes: 945360.3.2002_20.peg or 945360.3.2544_16.peg or 945360.3.4002_21.peg

12. prephenate dehydratase, EC 4.2.1.51
   H+ + Prephenate → CO2 + H2O + keto-phenylpyruvate  (cytosol)
   Genes: 945360.3.2805_10_13.peg

13. Phenylalanine Transaminase, EC 2.6.1.1, 2.6.1.42, 2.6.1.5, 2.6.1.57, 2.6.1.58, 2.6.1.9
   2-Oxoglutarate + L-phenylalanine ⇌ L-glutamate + keto-phenylpyruvate  (cytosol)
   Genes: 945360.3.2002_20.peg or 945360.3.2544_16.peg or 945360.3.4002_21.peg

14. Phenylpropanoate Dioxygenase, EC 1.14.12.19
   H+ + NADH + O2 + Phenylpropanoate → cis-3-(3-carboxyethyl)-3,5-cyclohexadiene-1,2-diol + NAD+  (cytosol)
   Genes: SGF_RS15060 or SGF_RS15065 or (unknown gene and SGF_RS15070)

15. 2,3-dihydroxyphenylpropionate dehydrogenase, EC 1.3.1.87
   cis-3-(3-carboxyethyl)-3,5-cyclohexadiene-1,2-diol + NAD+ → 3-(2,3-Dihydroxyphenyl)propanoate + H+ + NADH  (cytosol)
   Genes: SGF_RS15075

Genes: 945360.3.2804_10_23.peg, 945360.3.2805_10_13.peg, 945360.3.3743_10.peg, 945360.3.4042_9.peg, SGF_RS15060, SGF_RS15065, SGF_RS09060, SGF_RS18885, SGF_RS04940, SGF_RS15075, SGF_RS16490, SGF_RS06825, 945360.3.2002_20.peg, 945360.3.2544_16.peg, 945360.3.4002_21.peg, SGF_RS15070, 945360.3.3570_6.peg, SGF_RS17715, 945360.3.1053_1.peg

Subsystem: Phenylalanine metabolism